Fatty acid biosynthesis in Enterobacter hormaechei
Subsystem of Enterobacter_hormaechei (RamanLab/Metabolic-Modelling-of-the-ISS-Microbiome), a genome-scale metabolic model of Enterobacter hormaechei. It holds 6 reactions.
The model file names no subsystems; reactions are grouped by the subsystem or pathway that their identifiers have in BiGG, VMH, KEGG or MetaCyc, so a group may be only a fragment of its pathway.

1. fatty-acid--CoA ligase (tetradecenoate), peroxisomal (rxn09451_c0)
   AMP + PPi + Tetradecenoyl-CoA -> CoA + tetradecenoate + ATP  (cytosol)
   MetaNetX MNXR136035

2. fatty-acyl-ACP hydrolase (rxn09456_c0), EC 3.1.2.14
   ocdca + ACP -> Octadecanoyl-ACP + H2O  (cytosol)
   KEGG R08163; MetaNetX MNXR136038, MNXR111740

3. FabH (rxn08766_c0), EC 2.3.1.180
   CO2 + Acetoacetyl-ACP + CoA -> Acetyl-CoA + Malonyl-acyl-carrierprotein-  (cytosol)
   Rhea 12083, 12081; KEGG R10707; MetaNetX MNXR100913

4. fatty-acyl-ACP synthase (n-C16:1ACP), mitochondrial (rxn09430_c0)
   3 NADP + 3 H2O + ACP + CO2 + Hexadecenoyl-ACP -> Myristoyl-ACP + 2 H+ + 3 NADPH + O2 + Malonyl-acyl-carrierprotein-  (cytosol)
   MetaNetX MNXR136020

5. Dodecanoyl-[acyl-carrier-protein] hydrolase (rxn06556_c0), EC 3.1.2.21, 3.1.2.14
   H+ + ACP + ddca -> H2O + Dodecanoyl-ACP  (cytosol)
   Rhea 30122, 30120; KEGG R04014; MetaNetX MNXR108591

6. fatty-acyl-ACP hydrolase (rxn08434_c0), EC 3.1.2.14
   Myristic acid + ACP + H+ -> H2O + Myristoyl-ACP  (cytosol)
   Rhea 30126; KEGG R08159; MetaNetX MNXR111736